# Streptomycin biosynthesis - Leuconostoc mesenteroides subsp. mesenteroides J18
KEGG pathway lmm00521
Organism: Leuconostoc mesenteroides subsp. mesenteroides J18 (Prokaryotes > Bacteria > Bacilli > Leuconostoc)
Projected from a reference pathway through KEGG orthologs, so not all of it need apply to this organism.
Class: Metabolism > Biosynthesis of other secondary metabolites

## dTDP-L-Rha biosynthesis, Glc-1P => dTDP-L-Rha (module M00793, complete in this genome)
1) D-Glucose 1-phosphate => dTDP-glucose. dTTP + D-Glucose 1-phosphate <=> Diphosphate + dTDP-glucose (R02328, EC 2.7.7.24). Catalysed by glucose-1-phosphate thymidylyltransferase: MI1_06280.
2) dTDP-glucose => dTDP-4-oxo-6-deoxy-D-glucose. dTDP-glucose <=> dTDP-4-oxo-6-deoxy-D-glucose + H2O (R06513, EC 4.2.1.46). Catalysed by dTDP-glucose 4,6-dehydratase: MI1_06270.
3) dTDP-4-oxo-6-deoxy-D-glucose <=> dTDP-4-dehydro-beta-L-rhamnose (R06514, EC 5.1.3.13). Catalysed by dTDP-4-dehydrorhamnose 3,5-epimerase: MI1_06275.
4) dTDP-4-dehydro-beta-L-rhamnose => dTDP-L-rhamnose. dTDP-L-rhamnose + NADP+ <=> dTDP-4-dehydro-beta-L-rhamnose + NADPH + H+ (R02777, EC 1.1.1.133). Catalysed by dTDP-4-dehydrorhamnose reductase: MI1_06265.

## Further reactions
- D-Glucose 1-phosphate <=> D-Glucose 6-phosphate (R08639, EC 5.4.2.2). Catalysed by phosphoglucomutase: MI1_02735.
- 1D-myo-Inositol 3-phosphate => myo-Inositol. 1D-myo-Inositol 3-phosphate + H2O <=> myo-Inositol + Orthophosphate (R01187, EC 3.1.3.25). Catalysed by myo-inositol-1(or 4)-monophosphatase: MI1_05875.
- D-Glucose => D-Glucose 6-phosphate. ATP + D-Glucose <=> ADP + D-Glucose 6-phosphate (R00299, EC 2.7.1.2). Catalysed by glucokinase: MI1_03070.

## Modules complete in this genome
- dTDP-L-Rha biosynthesis, Glc-1P => dTDP-L-Rha (M00793)
